Draft network from reut st: Methionine Metabolism
Organism: Ralstonia pseudosolanacearum GMI1000
15 reactions and 11 genes.
The model file names no subsystems; reactions are grouped by the subsystem or pathway that their identifiers have in BiGG, VMH, KEGG or MetaCyc, so a group may be only a fragment of its pathway.

1. S-adenosylhomocysteine nucleosidase, EC 3.2.2.9
   S Adenosyl L homocysteine + H2O => S Ribosyl L homocysteine + Adenine  (cytosol)
   Genes: RSc3374

2. homoserine O-acetyltransferase, EC 2.3.1.31
   L_Homoserine + Acetyl_CoA <=> Coenzyme_A + O Acetyl L homoserine  (cytosol)
   Genes: RSc0027

3. O-acetylhomoserine (thiol)-lyase, EC 2.5.1.49
   Reduced_thioredoxin + O Acetyl L homoserine + Thiosulfate => Sulfite + Oxidized_thioredoxin + H + L_Homocysteine + Acetate  (cytosol)
   Genes: (RSc1562) or (no_ortholog)

4. cystathionine gamma-synthase, EC 2.5.1.48
   O Acetyl L homoserine + L_Cysteine <=> Acetate + L_Cystathionine + H  (cytosol)
   Genes: no_ortholog

5. cystathionine b-lyase, EC 4.4.1.8
   L_Cystathionine + H2O => Ammonium + L_Homocysteine + Pyruvate  (cytosol)
   Genes: RSc1639

6. 5-methyltetrahydropter oyltriglutamate--homocysteine methyltransferase, EC 2.1.1.14
   5 Methyltetrahydropteroyltri L glutamate + L_Homocysteine => L_Methionine + Tetrahydropteroyltri L glutamate  (cytosol)
   Genes: RSp0676

7. methionine adenosyltransferase, EC 2.5.1.6
   L_Methionine + H2O + ATP => Diphosphate + Phosphate + H + S Adenosyl L methionine  (cytosol)
   Genes: (RSc0134) or (no_ortholog)

8. L-amino-acid oxidase, EC 1.4.3.2
   Oxygen + L_Methionine + H2O => 4 Methylthio 2 oxobutanoate + H2O2 + Ammonium  (cytosol)
   Genes: (no_ortholog) or (RSp0431)

9. 2-keto-4-methylthiobutyrate transamination, EC 2.6.1.57
   L_Glutamate + 4 Methylthio 2 oxobutanoate => L_Methionine + 2_Oxoglutarate  (cytosol)
   Genes: (no_ortholog) or (RSc1010)

10. adenosylhomocystein ase, EC 3.3.1.1
   S Adenosyl L homocysteine + H2O <=> Adenosine + L_Homocysteine  (cytosol)
   Genes: RSc0093

11. methionine synthase, EC 2.1.1.13
   5_Methyltetrahydrofolate + L_Homocysteine => 5 6 7 8 Tetrahydrofolate + L_Methionine  (cytosol)
   Genes: RSc0294

12. cystathionine gamma-synthase, EC 2.5.1.48
   O Succinyl L homoserine + Hydrogen sulfide <=> Succinate + L_Homocysteine  (cytosol)
   Genes: no_ortholog

13. cystathionine gamma-synthase, EC 2.5.1.48
   O Succinyl L homoserine + H2O <=> Ammonium + Succinate + 2_Oxobutanoate + H  (cytosol)
   Genes: no_ortholog

14. cystathionine gamma-synthase, EC 2.5.1.48
   O Acetyl L homoserine + Hydrogen sulfide => Acetate + L_Homocysteine  (cytosol)
   Genes: no_ortholog

15. cystathionine gamma-synthase, EC 2.5.1.48
   L_Cysteine + O Succinyl L homoserine => L_Cystathionine + Succinate + H  (cytosol)
   Genes: no_ortholog